Phosphotransferase system (PTS) - Salmonella enterica subsp. enterica serovar Enteritidis P125109
KEGG pathway set02060
Organism: Salmonella enterica subsp. enterica serovar Enteritidis P125109 (Prokaryotes > Bacteria > Enterobacteria > Salmonella)
Genes are placed on KEGG's reference pathway by orthology. The organism may not use every step.
Class: Environmental Information Processing > Membrane transport

The phosphoenolpyruvate (PEP)-dependent phosphotransferase system (PTS) is a major mechanism used by bacteria for uptake of carbohydrates, particularly hexoses, hexitols, and disaccharides, where the source of energy is from PEP. The PTS consists of two general components, enzyme I (EI) and histidine phosphocarrier protein (HPr), and of membrane-bound sugar specific permeases (enzymes II). Each enzyme II (EII) complex consists of one or two hydrophobic integral membrane domains (domains C and D) and two hydrophilic domains (domains A and B). EII complexes may exist as distinct proteins or as a single multidomain protein. The PTS catalyzes the uptake of carbohydrates and their conversion into their respective phosphoesters during transport. There are four successive phosphoryl transfers in the PTS. Initial autophosphorylation of EI, using PEP as a substrate, is followed by transfer of the phosphoryl group from EI to HPr. EIIA catalyzes the self-phosphoryl transfer from HPr after which the phosphoryl group is transferred to histidine or cysteine residues of EIIB. The sugar is transported through the membrane-bound EIIC and is phosphorylated by the appropriate sugar-specific EIIB.

Interactions and regulation (reference wiring, genes placed by orthology):
ptsI activates ptsH by phosphorylation.
ptsH activates the complex of crr + ptsG, nagE, crr, SEN2550 [scrA], the complex of treB + crr, the complex of celB + celA + celC, mtlA, the complex of manZ + manY + manX, the complex of srlE + slrB + srlA, the complex of SEN1443 [gatB]/SEN3094 [gatB] + SEN1442 [gatC]/SEN3095 [gatC] + SEN1440 [gatA]/SEN3093 [gatA], the complex of sgaT/SEN0829 [ulaA]/SEN2324 [ulaA] + ptxA/SEN2326 [ulaC] + sgaB/SEN0830 [ulaB]/SEN2325 [ulaB], the complex of SEN3593 [dgaB] + SEN3594 [dgaA] + SEN3591 [dgaD] + SEN3592 [dgaC] and the complex of SEN4303 [gfrD] + SEN4302 [gfrC] + SEN4301 [gfrB] + SEN4300 [gfrA] by phosphorylation.
The complex of crr + ptsG is linked to D-Glucose 6-phosphate (relation type not given).
The complex of manZ + manY + manX is linked to D-Mannose 6-phosphate (relation type not given).
nagE is linked to N-Acetyl-D-glucosamine 6-phosphate (relation type not given).
crr is linked to Maltose 6'-phosphate/D-Glucose 6-phosphate (relation type not given).
The complex of SEN4303 [gfrD] + SEN4302 [gfrC] + SEN4301 [gfrB] + SEN4300 [gfrA] is linked to Fructoselysine 6-phosphate/Glucoselysine-6-phosphate (relation type not given).
SEN2550 [scrA] is linked to Sucrose 6-phosphate (relation type not given).
crr is linked to Arbutin 6-phosphate/Salicin 6-phosphate/6-Phospho-beta-D-glucosyl-(1,4)-D-glucose (relation type not given).
crr is linked to N-Acetylmuramic acid 6-phosphate (relation type not given).
The complex of treB + crr is linked to alpha,alpha'-Trehalose 6-phosphate (relation type not given).
The complex of SEN3593 [dgaB] + SEN3594 [dgaA] + SEN3591 [dgaD] + SEN3592 [dgaC] is linked to D-Glucosaminate-6-phosphate (relation type not given).
The complex of SEN1443 [gatB]/SEN3094 [gatB] + SEN1442 [gatC]/SEN3095 [gatC] + SEN1440 [gatA]/SEN3093 [gatA] is linked to Galactitol 1-phosphate (relation type not given).
The complex of srlE + slrB + srlA is linked to Sorbitol 6-phosphate (relation type not given).
mtlA is linked to D-Mannitol 1-phosphate (relation type not given).
The complex of sgaT/SEN0829 [ulaA]/SEN2324 [ulaA] + ptxA/SEN2326 [ulaC] + sgaB/SEN0830 [ulaB]/SEN2325 [ulaB] is linked to L-Ascorbate 6-phosphate (relation type not given).
The complex of celB + celA + celC is linked to N,N'-Diacetylchitobiose 6'-phosphate/6-Phospho-beta-D-glucosyl-(1,4)-D-glucose (relation type not given).
ptsI activates fruF/ptsH by phosphorylation.
fruF/ptsH activates fruA/SEN3672 [fruA] by phosphorylation.
D-Glucose is linked to the complex of crr + ptsG (relation type not given).
D-Mannose is linked to the complex of manZ + manY + manX (relation type not given).
fruK is linked to beta-D-Fructose 1,6-bisphosphate (relation type not given).
N-Acetyl-D-glucosamine is linked to nagE (relation type not given).
Maltose/D-Glucose is linked to crr (relation type not given).
Fructoselysine/Glucoselysine is linked to the complex of SEN4303 [gfrD] + SEN4302 [gfrC] + SEN4301 [gfrB] + SEN4300 [gfrA] (relation type not given).
ptsP activates ptsO by phosphorylation.
ptsO activates ptsN by phosphorylation.
Sucrose is linked to SEN2550 [scrA] (relation type not given).
Arbutin/Salicin/Cellobiose is linked to crr (relation type not given).
Nitrogen is linked to ptsN (relation type not given).
alpha,alpha-Trehalose is linked to the complex of treB + crr (relation type not given).
N-Acetylmuramate is linked to crr (relation type not given).
D-Sorbitol is linked to the complex of srlE + slrB + srlA (relation type not given).
Galactitol is linked to the complex of SEN1443 [gatB]/SEN3094 [gatB] + SEN1442 [gatC]/SEN3095 [gatC] + SEN1440 [gatA]/SEN3093 [gatA] (relation type not given).
2-Amino-2-deoxy-D-gluconate is linked to the complex of SEN3593 [dgaB] + SEN3594 [dgaA] + SEN3591 [dgaD] + SEN3592 [dgaC] (relation type not given).
Mannitol is linked to mtlA (relation type not given).
Ascorbate is linked to the complex of sgaT/SEN0829 [ulaA]/SEN2324 [ulaA] + ptxA/SEN2326 [ulaC] + sgaB/SEN0830 [ulaB]/SEN2325 [ulaB] (relation type not given).
Cellobiose/Chitobiose is linked to the complex of celB + celA + celC (relation type not given).

Genes:
nagE (SEN0649): pts system, N-acetylglucosamine-specific IIABC component [K02804; EC 2.7.1.193]
SEN0829: possible transport protein [K03475]
SEN0830: putative phosphotransferase enzyme II, B component [K02822; EC 2.7.1.194]
manZ (SEN1205): phosphotransferase enzyme II, D component [K02796]
manY (SEN1206): phosphotransferase enzyme II, C component [K02795]
manX (SEN1207): PTS system, mannose-specific IIAB component [K02794; EC 2.7.1.191]
SEN1440: putative phosphotransferase enzyme [K02773; EC 2.7.1.200]
SEN1442: putative phosphotransferase enzyme [K02775]
SEN1443: putative phosphotransferase enzyme [K02774; EC 2.7.1.200]
celC (SEN1729): phosphoenolpyruvate dependent phosphotransferase enzyme III-cellobiose [K02759; EC 2.7.1.196, 2.7.1.205]
celB (SEN1730): PTS system, cellobiose-specific IIC component [K02761]
celA (SEN1731): PTS system, cellobiose-specific IIB component [K02760; EC 2.7.1.196, 2.7.1.205]
ptsG (SEN1846): PTS system, glucose-specific IIBC component [K02779; EC 2.7.1.199]
fruA (SEN2197): PTS system, fructose-specific IIBC component [K02770; EC 2.7.1.202]
fruK (SEN2198): 1-phosphofructokinase [K00882; EC 2.7.1.56]
fruF (SEN2199): pts system, fructose-specific IIA/FPR component [K11183; EC 2.7.1.202]
SEN2324: putative membrane protein [K03475]
SEN2325: putative sugar phosphotransferase component II B [K02822; EC 2.7.1.194]
SEN2326: putative sugar phosphotransferase component II A [K02821; EC 2.7.1.194]
ptsH (SEN2412): phosphocarrier protein HPr [K02784]
ptsI (SEN2413): phosphoenolpyruvate-protein phosphotransferase (ec 2.7.3.9) (phosphotransferase system, enzyme i) [K08483; EC 2.7.3.9]
crr (SEN2414): pts system, glucose-specific IIA component [K02777; EC 2.7.1.-]
SEN2550: putative PTS system IIBC component [K02810; EC 2.7.1.211]
srlA (SEN2673): PTS system, glucitol/sorbitol-specific IIBC component [K02783]
srlE (SEN2674): PTS system, glucitol/sorbitol-specific IIBC component [K02782; EC 2.7.1.198]
slrB (SEN2675): PTS system, glucitol/sorbitol-specific IIA component [K02781; EC 2.7.1.198]
ptsP (SEN2845): phosphoenolpyruvate-protein phosphotransferase [K08484; EC 2.7.3.9]
SEN3093: PTS system, galactitol-specific IIA component [K02773; EC 2.7.1.200]
SEN3094: PTS system, galactitol-specific IIB component [K02774; EC 2.7.1.200]
SEN3095: PTS system, galactitol-specific IIC component [K02775]
ptsN (SEN3155): nitrogen regulatory IIA protein [K02806; EC 2.7.1.-]
ptsO (SEN3157): phosphocarrier protein (nitrogen related hpr) [K08485]
mtlA (SEN3507): mannitol-specific enzyme II of phosphotransferase system [K02800; EC 2.7.1.197]
SEN3591: putative PTS system protein [K17467]
SEN3592: putative PTS system protein [K17466]
SEN3593: putative PTS system protein [K17465; EC 2.7.1.203]
SEN3594: putative PTS system protein [K17464; EC 2.7.1.203]
SEN3672: probable PTS system permease [K02770; EC 2.7.1.202]
sgaT (SEN4149): putative transport protein SgaT [K03475]
sgaB (SEN4150): putative PTS system IIB protein [K02822; EC 2.7.1.194]
ptxA (SEN4151): probable sugar phosphotransferase [K02821; EC 2.7.1.194]
treB (SEN4204A): PTS system, trehalose-specific IIBC component [K02819; EC 2.7.1.201]
SEN4300: PTS transport system, IIA component [K19506; EC 2.7.1.-]
SEN4301: PTS transport system, IIB component [K19507; EC 2.7.1.-]
SEN4302: PTS transport system, IIC component [K19508]
SEN4303: PTS transport system, IID component [K19509]

Compounds on the reference map, across all species:
Pyruvate; D-Glucose; Ascorbate; Phosphoenolpyruvate; Sucrose; D-Glucose 6-phosphate; D-Fructose; D-Galactose; N-Acetyl-D-glucosamine; D-Mannose; Cellobiose; Maltose; Lactose; D-Mannose 6-phosphate; D-Glucosamine; D-Glucosamine 6-phosphate; D-Fructose 1,6-bisphosphate; N-Acetyl-D-glucosamine 6-phosphate; Mannitol; D-Mannitol 1-phosphate; alpha,alpha'-Trehalose 6-phosphate; Nitrogen; D-Sorbitol; alpha,alpha-Trehalose; D-Fructose 1-phosphate; Sorbitol 6-phosphate; D-Galactose 6-phosphate; N-Acetyl-D-galactosamine; Salicin; Sorbose; Chitobiose; Galactitol; D-Glucoside; D-Galactosamine; N-Acetylmuramate; Sorbose 1-phosphate; Maltose 6'-phosphate; 2-Amino-2-deoxy-D-gluconate; 6-Phospho-beta-D-glucosyl-(1,4)-D-glucose; Lactose 6'-phosphate; Arbutin; Arbutin 6-phosphate; Salicin 6-phosphate; Galactitol 1-phosphate; N-Acetyl-D-galactosamine 6-phosphate; D-Galactosamine 6-phosphate; 2-O-(alpha-D-Mannosyl)-D-glycerate; L-Ascorbate 6-phosphate; Fructoselysine; Fructoselysine 6-phosphate; Sucrose 6-phosphate; N-Acetylmuramic acid 6-phosphate; 2-O-(6-Phospho-alpha-mannosyl)-D-glycerate; D-Glucosaminate-6-phosphate; Glucoselysine; Glucoselysine-6-phosphate; N,N'-Diacetylchitobiose 6'-phosphate

Related pathways:
Fructose and mannose metabolism
